modelSCE_HSA (edkerk/pcSecYeastSpecies): genome-scale metabolic model of Saccharomyces cerevisiae S288C
File modelSCE_HSA.mat in the GitHub repository edkerk/pcSecYeastSpecies.

The model has 37728 reactions, 25812 metabolites and 1156 genes. Metabolites by compartment: cytoplasm 13580, endoplasmic reticulum 6458, Golgi 1708, mitochondrion 1320, nucleus 963, endoplasmic reticulum membrane 419, cell envelope 289, extracellular 270, lipid particle 166, peroxisome 165, mitochondrial membrane 145, vacuolar membrane 116, Golgi membrane 111, vacuole 102.
The model file names no subsystems; reactions are grouped by the subsystem or pathway that their identifiers have in BiGG, VMH, KEGG or MetaCyc, so a group may be only a fragment of its pathway.

Subsystems (reactions, genes):
- Reactions with no subsystem: 21267, 874
- Transport: 9745, 290
- Exchange and demand reactions: 6716, 0

Biomass reaction biomass pseudoreaction: 30 H2O + 30 ATP + lipid + 0.31 protein + carbohydrate + RNA + DNA + cofactor + ion => 30 H+ + 30 phosphate + 30 ADP + biomass